Porphyrin and chlorophyll metabolism in Vibrio parahaemolyticus BB22OP
Subsystem of Path2Models BMID000000142183, a genome-scale metabolic model of Vibrio parahaemolyticus BB22OP. It holds 30 reactions and 28 genes.
The model assigns no subsystems; reactions are grouped by the KEGG pathway of their KEGG reaction, so a group may be only a fragment of its pathway. Arrows are two-way because the pipeline did not curate directions.

- H2O + heme b + Farnesyl diphosphate ⇌ diphosphate(3-) + ferroheme o in the intracellular. protoheme IX farnesyltransferase (EC 2.5.1.-), encoded by VPBB_A0493 or VPBB_A0577.
- ferroheme o ⇌ heme a in the intracellular. R07412, encoded by VPBB_A0492.
- ATP + L-glutamate + tRNA(Glu) ⇌ diphosphate(3-) + AMP + L-glutamyl-tRNA(Glu) in the intracellular. L-glutamate:tRNA(Glu) ligase (AMP-forming) (EC 6.1.1.17, 6.1.1.24), encoded by VPBB_0730.
- H(+) + NADPH + L-glutamyl-tRNA(Glu) ⇌ (S)-4-amino-5-oxopentanoic acid zwitterion + NADP(+) + tRNA(Glu) in the intracellular. L-glutamate-semialdehyde: NADP+ oxidoreductase(L-glutamyl-tRNA(Glu)-forming) (EC 1.2.1.70), encoded by VPBB_0711.
- 5-aminolevulinate ⇌ (S)-4-amino-5-oxopentanoic acid zwitterion in the intracellular. (S)-4-Amino-5-oxopentanoate 4,5-aminomutase (EC 5.4.3.8), encoded by VPBB_2300.
- H(+) + GTP + adenosylcobinamide phosphate(1-) ⇌ diphosphate(3-) + adenosylcobinamide-GDP in the intracellular. R05222 (EC 2.7.7.62), encoded by VPBB_1231.
- H(+) + GMP(3-) + adenosylcobalamin ⇌ adenosylcobinamide-GDP + alpha-ribazole in the intracellular. R05223 (EC 2.7.8.26), encoded by VPBB_1230.
- 4 H(+) + uroporphyrinogen I ⇌ 4 CO(2) + coproporphyrinogen I in the intracellular. Uroporphyrinogen I carboxy-lyase (EC 4.1.1.37), encoded by VPBB_2754.
- 2 CO(2) + 2 5'-deoxyadenosine + protoporphyrinogen(2-) + 2 L-methionine zwitterion ⇌ 2 S-adenosyl-L-methionine + coproporphyrinogen III(4-) in the intracellular. coproporphyrinogen-III:S-adenosyl-L-methionine oxidoreductase(decarboxylating) (EC 1.3.99.22), encoded by VPBB_0105 or VPBB_2442 or VPBB_A0396 or VPBB_2866.
- H(+) + 2 S-adenosyl-L-homocysteine + dihydrosirohydrochlorin ⇌ 2 S-adenosyl-L-methionine + uroporphyrinogen III(8-) in the intracellular. S-adenosyl-L-methionine:uroporphyrin-III C-methyltransferase (EC 2.1.1.107), encoded by VPBB_0304 or VPBB_2827 or VPBB_A0896 or VPBB_A0968.
- 4 H(+) + uroporphyrinogen III(8-) ⇌ 4 CO(2) + coproporphyrinogen III(4-) in the intracellular. Uroporphyrinogen-III carboxy-lyase (EC 4.1.1.37), encoded by VPBB_2754.
- 2 H(+) + dioxygen + coproporphyrinogen III(4-) ⇌ 2 CO(2) + 2 H2O + protoporphyrinogen(2-) in the intracellular. Coproporphyrinogen:oxygen oxidoreductase(decarboxylating) (EC 1.3.3.3), encoded by VPBB_2866 or VPBB_0105 or VPBB_2442 or VPBB_A0396.
- Protoporphyrin + 3 Menaquinol ⇌ protoporphyrinogen(2-) + 3 Menaquinone in the intracellular. protoporphyrinogen IX:menaquinone oxidoreductase (EC 1.3.5.3), encoded by VPBB_0032.
- 3 hydrogen peroxide + Protoporphyrin ⇌ protoporphyrinogen(2-) + 3 dioxygen in the intracellular. protoporphyrinogen-IX:oxygen oxidoreductase (EC 1.3.3.4), encoded by VPBB_0032.
- 4 H(+) + 4 Fe(2+) + dioxygen ⇌ 4 Fe(3+) + 2 H2O in the intracellular. Fe(II):oxygen oxidoreductase (EC 1.16.3.1), encoded by VPBB_0072.
- H2O + uroporphyrinogen III(8-) ⇌ preuroporphyrinogen(8-) in the intracellular. Hydroxymethylbilane hydro-lyase(cyclizing) (EC 4.2.1.75), encoded by VPBB_2826.
- H2O + 4 porphobilinogen(1-) ⇌ 4 NH4(+) + preuroporphyrinogen(8-) in the intracellular. porphobilinogen:(4-[2-carboxyethyl]-3-[carboxymethyl]pyrrol-2-yl)methyltransferase (hydrolysing) (EC 2.5.1.61, 4.2.1.24, 4.3.1.8), encoded by VPBB_2825.
- H(+) + 2 H2O + porphobilinogen(1-) ⇌ 2 5-aminolevulinate in the intracellular. 5-aminolevulinate hydro-lyase (adding 5-aminolevulinate and cyclizing; porphobilinogen-forming) (EC 4.2.1.24), encoded by VPBB_0097.
- H(+) + 2 H(+) + siroheme ⇌ Fe(2+) + sirohydrochlorin in the intracellular. S-Adenosyl-L-methionine:uroporphyrin-III C-methyltransferase (EC 4.99.1.4), encoded by VPBB_1478.
- H(+) + NADH(2-) + sirohydrochlorin ⇌ NAD(+) + dihydrosirohydrochlorin in the intracellular. S-Adenosyl-L-methionine:uroporphyrin-III C-methyltransferase (EC 1.3.1.76, 2.1.1.107), encoded by VPBB_1478.
- H(+) + 2 H2O + NAD(+) + 2 cob(II)alamin ⇌ 2 H(+) + NADH(2-) + 2 hydroxocobalamin in the intracellular. NADH:cob(III)alamine oxidoreductase (EC 1.16.1.3), encoded by VPBB_2829.
- H(+) + ATP + Cob(I)yrinate a,c diamide ⇌ adenosylcob(III)yrinate a,c-diamide + triphosphate(4-) in the intracellular. ATP:cob(I)yrinic acid-a,c-diamide Cobeta-adenosyltransferase (EC 2.5.1.17), encoded by VPBB_1899.
- 4 H(+) + 4 ADP + adenosylcobyrate + 4 L-glutamate + 4 phosphate ⇌ adenosylcob(III)yrinate a,c-diamide + 4 H2O + 4 ATP + 4 L-glutamine zwitterion in the intracellular. R05225 (EC 6.3.5.10), encoded by VPBB_A0853.
- H(+) + cob(I)inamide + ATP ⇌ triphosphate(4-) + adenosylcobinamide in the intracellular. ATP:cobinamide Cobeta-adenosyltransferase (EC 2.5.1.17), encoded by VPBB_1899.
- H(+) + ADP + adenosylcobinamide phosphate(1-) ⇌ ATP + adenosylcobinamide in the intracellular. R05221 (EC 2.7.1.156), encoded by VPBB_1231.
- H(+) + GTP + adenosylcobinamide ⇌ H(+) + GDP(2-) + adenosylcobinamide phosphate(1-) in the intracellular. R06558 (EC 2.7.1.156), encoded by VPBB_1231.
- H(+) + ADP + adenosylcobinamide phosphate(1-) + phosphate ⇌ (R)-1-ammoniopropan-2-yl phosphate(1-) + ATP + adenosylcobyrate in the intracellular. adenosylcobyric acid:(R)-1-aminopropan-2-yl phosphate ligase (EC 6.3.1.10), encoded by VPBB_0457.
- H(+) + adenosylcobinamide + ADP + phosphate ⇌ (2R)-2-hydroxypropylammonium + ATP + adenosylcobyrate in the intracellular. adenosylcobyric acid:(R)-1-aminopropan-2-ol ligase (ADP-forming) (EC 6.3.1.10), encoded by VPBB_0457.
- H2O + adenosylcobinamide ⇌ (2R)-2-hydroxypropylammonium + adenosylcobyrate in the intracellular. adenosylcobinamide amidohydrolase (EC 3.5.1.90), encoded by VPBB_0457.
- H(+) + alpha-ribazole 5'-phosphate(2-) + nicotinate ⇌ 5,6-dimethylbenzimidazole + nicotinate beta-D-ribonucleotide in the intracellular. Nicotinate-nucleotide:dimethylbenzimidazole phospho-D-ribosyltransferase (EC 2.4.2.21), encoded by VPBB_1229.